One subsystem of Path2Models BMID000000140248, a genome-scale metabolic model of Streptomyces coelicolor (strain ATCC BAA-471 / A3(2) / M145): 2 reactions and 5 genes.
The model assigns no subsystems; reactions are grouped by the KEGG pathway of their KEGG reaction, so a group may be only a fragment of its pathway. Arrows are two-way because the pipeline did not curate directions.

reaction | equation | compartment | EC | gene rule | PMID
D-alanine:D-alanine ligase (ADP-forming) | H(+) + D-alanyl-D-alanine + ADP + phosphate <-> 2 D-alanine zwitterion + ATP | intracellular | 6.3.2.4 | SCO5560 or MetaCyc_SCO3595_MONOMER or MetaCyc_SCO5560_MONOMER | -
alanine racemase | D-alanine zwitterion <-> L-alanine zwitterion | intracellular | 5.1.1.1 | SCO4745 or MetaCyc_SCO4745_MONOMER | -

Genes: SCO5560, MetaCyc_SCO3595_MONOMER, MetaCyc_SCO5560_MONOMER, SCO4745, MetaCyc_SCO4745_MONOMER

Subsystem: D-Alanine metabolism